MetaCyc:L-isoleucine biosynthesis I (from threonine) in an organism or community that the file does not name
Subsystem of Model Exported from COBRA Toolbox (emilpaulitz/PCM), a genome-scale metabolic model of an organism or community that the file does not name. It holds 3 reactions and 3 genes.

reaction | equation | compartment | EC | gene rule | PMID
L-Isoleucine:2-oxoglutarate aminotransferase | alpha-Ketoglutarate, 2-Oxoglutarate + H+, proton + L-Isoleucine <=> Glutamate + (S)-3-Methyl-2-oxopentanoic acid | chloroplast | 2.6.1.42 | ATTsu_0_3G45470 | -
(R)-2,3-Dihydroxy-3-methylpentanoate hydro-lyase | (R)-2,3-Dihydroxy-3-methylpentanoate => H2O, water + (S)-3-Methyl-2-oxopentanoic acid | chloroplast | 4.2.1.9 | ATTsu_0_3G33170 | -
pyruvate:2-oxobutanoate acetaldehydetransferase (decarboxylating) | Pyruvate + 2 H+, proton + 2-Oxobutanoate => CO2, carbon dioxide + (S)-2-Aceto-2-hydroxybutanoate | chloroplast | 2.2.1.6 | ATTsu_0_3G44400 | -